iJN1463_JS (janisshin/putidaBMCA): Iron uptake and metabolism
Organism: Pseudomonas putida KT2440
12 reactions and 20 genes.
The model file names no subsystems; reactions are grouped by the subsystem or pathway that their identifiers have in BiGG, VMH, KEGG or MetaCyc, so a group may be only a fragment of its pathway.

- 2-Oxoglutarate + L-Aspartate + O2 → Erythro 3 HydroxyL aspartate + CO2 + Succinate in the cytosol. L Aspartate 3 hydroxylase, encoded by PP_4222.
- L-2,4-Diaminobutanoate + Erythro 3 HydroxyL aspartate + L-Aspartate + Glycine + N5 hydroxyL ornithine + Ornithine + L-Serine → Ferribactin Pputida KT2440 specific + 6 H2O in the cytosol. Ferribactin synthase  P putida specific, encoded by pvdD [PP_4219] and pvdL [PP_4243] and pvdI [PP_4221] and pvdJ [PP_4220].
- 2 Flavodoxin semi oxidized + NADPH → 2 Flavodoxin reduced + H+ + NADP+ in the cytosol. Flavodoxin reductase (NADPH), encoded by fpr-I [PP_1638] and PP_4628. MetaNetX MNXR99599.
- FMN + H+ + NADPH → Reduced FMN + NADP+ in the cytosol. FMN reductase (EC 1.5.1.38, 1.5.1.39, 1.5.1.-), encoded by ssuE [PP_0236] or fpr-I [PP_1638] or fpr-II [PP_4646]. Rhea 21625, 50759; KEGG R05706; MetaNetX MNXR99597.
- Ferredoxin (reduced form 4:2) + H+ + NADP+ ⇌ Ferredoxin (oxidized form 4:2) + NADPH in the cytosol. Ferredoxin oxidoreductase, encoded by (fdxA [PP_1625] and fpr-I [PP_1638]) or (fdxA [PP_1625] and fpr-II [PP_4646]).
- 2 Ferredoxin oxided form 2Fe 2S + H+ + NAD+ ⇌ 2 Ferredoxin oxided form 2Fe 2S + NADH in the cytosol. Ferredoxin oxidoreductase, encoded by fdx [PP_0847] and fpr-II [PP_4646].
- NADH + O2 + Ornithine → H2O + N5 hydroxyL ornithine + NAD+ in the cytosol. L ornithine 5 monooxygenase, encoded by pvdA [PP_3796].
- Ferribactin Pputida KT2440 specific → Pyoverdine precursor I in the periplasm. Pyoverdine maduration I, encoded by pvdN [PP_4214] and pvdO [PP_4215] and pvdP [PP_4212].
- Pyoverdine precursor I → Pyoverdine P putida specific in the periplasm. Pyoverdine maduration 2, encoded by pvdM [PP_4213].
- ATP [cytosol] + H2O [cytosol] + Pyoverdine P putida specific [periplasm] → ADP [cytosol] + H+ [cytosol] + Phosphate [cytosol] + Pyoverdine P putida specific [extracellular space]. Pyoverdine export system, encoded by ompQ [PP_4211] and pvdR [PP_4209] and pvdT [PP_4210].
- 2 Citrate + Iron (Fe3+) ⇌ Fe(III)dicitrate in the cytosol. Ferric dicitrate chelation, encoded by PP_s0001.
- Ferredoxin (reduced form 4:2) + 2 Fe(III)dicitrate → 4 Citrate + Ferredoxin (oxidized form 4:2) + 2 Fe2+ in the cytosol. Ferric dicitrate reductase  frxr 42, encoded by fpr-I [PP_1638].